One subsystem of KBase model GCF_000696485.1, a genome-scale metabolic model of Halomonas campaniensis: 12 reactions and 12 genes.
The model file names no subsystems; reactions are grouped by the subsystem or pathway that their identifiers have in BiGG, VMH, KEGG or MetaCyc, so a group may be only a fragment of its pathway.

- NAD + L-Malate <=> NADH + Oxaloacetate + H+ in the cytosol. (S)-malate:NAD+ oxidoreductase (EC 1.1.1.299, 1.1.1.37), encoded by FF32_RS18150.
- H2O + Acetyl-CoA + Oxaloacetate => CoA + H+ + Citrate in the cytosol. acetyl-CoA:oxaloacetate C-acetyltransferase (thioester-hydrolysing) (EC 2.3.3.1, 2.3.3.16, 2.3.3.3), encoded by FF32_RS10860.
- Citrate <=> H2O + cis-Aconitate in the cytosol. citrate hydro-lyase (cis-aconitate-forming) (EC 4.2.1.3, 4.2.1.4), encoded by FF32_RS13890 or (FF32_RS03005 and FF32_RS13890).
- Isocitrate <=> H2O + cis-Aconitate in the cytosol. isocitrate hydro-lyase (cis-aconitate-forming) (EC 4.2.1.3), encoded by FF32_RS13890 or (FF32_RS03005 and FF32_RS13890).
- ATP + CoA + Succinate <=> ADP + Phosphate + Succinyl-CoA in the cytosol. Succinate:CoA ligase (ADP-forming) (EC 6.2.1.5), encoded by FF32_RS10905 and FF32_RS10900.
- Succinyl-CoA + Dihydrolipoamide <=> CoA + S-Succinyldihydrolipoamide in the cytosol. succinyl-CoA:enzyme N6-(dihydrolipoyl)lysine S-succinyltransferase (EC 2.3.1.61), encoded by FF32_RS10890.
- Lipoamide + 3-Carboxy-1-hydroxypropyl-ThPP <=> TPP + S-Succinyldihydrolipoamide in the cytosol. 3-Carboxy-1-hydroxypropyl-ThPP:lipoamde (EC 1.2.4.2), encoded by FF32_RS10885.
- 2-Oxoglutarate + TPP + H+ => CO2 + 3-Carboxy-1-hydroxypropyl-ThPP in the cytosol. 2-Oxoglutarate:Thiamin diphosphate 2-oxidoreductase(decarboxylating (EC 1.2.4.2), encoded by FF32_RS10885.
- NAD + Isocitrate => NADH + CO2 + 2-Oxoglutarate in the cytosol. Isocitrate:NAD+ oxidoreductase (decarboxylating) (EC 1.1.1.286, 1.1.1.41), encoded by FF32_RS01670.
- L-Malate <=> H2O + Fumarate in the cytosol. (S)-malate hydro-lyase (fumarate-forming) (EC 4.2.1.2), encoded by FF32_RS14965 or FF32_RS13740.
- NADP + Isocitrate <=> NADPH + H+ + Oxalosuccinate in the cytosol. Isocitrate:NADP+ oxidoreductase (decarboxylating) (EC 1.1.1.42), encoded by FF32_RS11120.
- H+ + Oxalosuccinate => CO2 + 2-Oxoglutarate in the cytosol. oxalosuccinate carboxy-lyase (2-oxoglutarate-forming) (EC 1.1.1.42, 4.1.1.-), encoded by FF32_RS11120.

Genes: FF32_RS11120, FF32_RS10885, FF32_RS10890, FF32_RS18150, FF32_RS10905, FF32_RS10900, FF32_RS01670, FF32_RS14965, FF32_RS13740, FF32_RS13890, FF32_RS03005, FF32_RS10860

Subsystem: Citrate cycle (TCA cycle)